AGORA2 Bacillus subtilis str 168: genome-scale metabolic model of Bacillus subtilis str 168 (version 2.01)
AGORA2 reconstructs the metabolism of human-associated microbes: drafts from KBase/ModelSEED refined with the DEMETER pipeline (Heinken et al. 2023, PMID 36658342).

The model has 1765 reactions, 1424 metabolites and 1182 genes. Metabolites by compartment: cytosol 1212, extracellular space 212.

Subsystems (reactions, genes):
- Transport, extracellular: 236, 201
- Exchange/demand reaction: 232, 115
- Glycerophospholipid metabolism: 169, 28
- Fatty acid synthesis: 148, 29
- Cell wall biosynthesis: 83, 42
- Nucleotide interconversion: 69, 51
- Valine, leucine, and isoleucine metabolism: 42, 36
- Glycolysis/gluconeogenesis: 34, 43
- Arginine and proline metabolism: 31, 36
- Methionine and cysteine metabolism: 30, 36
- Folate metabolism: 28, 32
- Starch and sucrose metabolism: 27, 15
- Glycine, serine, alanine, and threonine metabolism: 25, 30
- Ubiquinone and other terpenoid-quinone biosynthesis: 24, 12
- Reactions with no subsystem: 23, 41
- Pentose phosphate pathway: 23, 23
- Pyrimidine synthesis: 22, 15
- Citric acid cycle: 20, 20
- Pyruvate metabolism: 20, 26
- Peptide metabolism: 18, 4
- Terpenoid backbone biosynthesis: 18, 10
- NAD metabolism: 17, 19
- Histidine metabolism: 17, 20
- Thiamine metabolism: 16, 18
- Pyrimidine catabolism: 16, 13
- Fructose and mannose metabolism: 16, 18
- Pentose and glucuronate interconversions: 15, 21
- Butanoate metabolism: 15, 20
- Propanoate metabolism: 14, 25
- Vitamin B12 metabolism: 14, 9
- Aminosugar metabolism: 14, 17
- Vitamin B2 metabolism: 14, 18
- Purine catabolism: 13, 13
- Glutamate metabolism: 13, 21
- CoA synthesis: 12, 12
- Purine synthesis: 12, 12
- Alanine and aspartate metabolism: 12, 22
- Phenylalanine metabolism: 11, 17
- Glyoxylate and dicarboxylate metabolism: 11, 17
- Lysine metabolism: 10, 10
- Inositol phosphate metabolism: 10, 7
- Tryptophan metabolism: 10, 14
- Heme synthesis: 10, 13
- Drug metabolism: 9, 5
- Urea cycle: 9, 8
- Vitamin B6 metabolism: 8, 7
- Fatty acid oxidation: 8, 10
- Galactose metabolism: 8, 12
- Biotin metabolism: 7, 10
- Sulfur metabolism: 7, 16
- Plant polysaccharide degradation: 7, 8
- Tyrosine metabolism: 6, 11
- Unassigned: 6, 4
- Glutathione metabolism: 5, 7
- Naphthalene degradation: 5, 4
- Beta-alanine metabolism: 4, 7
- Nucleotide salvage pathway: 4, 4
- Ascorbate and aldarate metabolism: 4, 4
- Cholesterol metabolism: 4, 5
- Nitrogen metabolism: 4, 3
- Tetrahydrobiopterin metabolism: 3, 6
- Lipopolysaccharide biosynthesis: 3, 3
- Squalene and cholesterol synthesis: 3, 4
- Selenoamino acid metabolism: 3, 3
- ROS detoxification: 3, 11
- Polycyclic aromatic hydrocarbon degradation: 2, 1
- Benzoate degradation: 2, 4
- Aminobenzoate degradation: 2, 3
- Methane metabolism: 2, 3
- Oxidative phosphorylation: 2, 6
- Others: 2, 2
- Nucleotide sugar metabolism: 2, 2
- Bile acid metabolism: 2, 0
- tRNA Charging: 2, 2
- Miscellaneous: 2, 7
- Biosynthesis of siderophore group nonribosomal peptides: 2, 2
- Heparan sulfate degradation: 1, 2
- Taurine and hypotaurine metabolism: 1, 1
- O-glycan degradation: 1, 1
- Vitamin A metabolism: 1, 2
- Lipoate metabolism: 1, 1
- Carbon fixation in photosynthetic organisms: 1, 1
- Zeatin biosynthesis: 1, 1
- CoA catabolism: 1, 1
- Bile acid synthesis: 1, 2

Biomass reaction biomass166: 0.0079397 10-Formyltetrahydrofolate + 0.0079397 2-Demethylmenaquinone 8 + 0.0079397 5-Methyltetrahydrofolate + 0.0079397 acyl carrier protein + 0.0018061 Peptidoglycan polymer (n subunits) + 0.0079397 Adenosylcobalamin + 0.0018061 Anteisoheptadecanoyllipoteichoic acid (n=24), linked, unsubstituted + 0.0018061 Anteisoheptadecanoyllipoteichoic acid (n=24), linked, N-acetyl-D-glucosamine + 0.0018061 Anteisoheptadecanoyllipoteichoic acid (n=24), linked, D-alanine substituted + 0.0018061 Anteisoheptadecanoyllipoteichoic acid (n=24), linked, glucose substituted + 0.26756 L-alanine + 0.0079397 S-Adenosyl-L-methionine + 0.1934 L-arginine + 0.14833 L-asparagine + 0.14833 L-aspartate + 41.2914 ATP + 0.0079397 calcium(2+) + 0.0079397 Chloride + 0.0085871 cardiolipin (tetraoctadecanoyl, n-C18:0) + 0.0085871 cardiolipin (14-methyl-hexadecanoyl, anteiso-C17) + 0.0085871 cardiolipin (15-methyl-hexadecanoyl, iso-C17) + 0.0079397 Coenzyme A + 0.0079397 Co2+ + 0.026124 CTP + 0.0079397 Cu2+ + 0.056954 L-cysteine + 0.015181 dATP + 0.011695 dCTP + 0.011695 dGTP + DNA replication + 0.015181 dTTP + 0.0079397 Flavin adenine dinucleotide oxidized + 0.0079397 Fe2+ + 0.0079397 Fe3+ + 0.26101 L-glutamine + 0.26101 L-glutamate + 0.40933 Glycine + 0.0018061 glycerol teichoic acid (n=45), linked, unsubstituted + 0.0018061 glycerol teichoic acid (n=45), linked, D-ala substituted + 0.0018061 glycerol teichoic acid (n=45), linked, glucose substituted + 0.0079397 Reduced glutathione + 0.042403 GTP + 41.257 proton + 0.081948 L-histidine + 0.0018061 Isoheptadecanoyllipoteichoic acid (n=24), linked, unsubstituted + 0.0018061 Isoheptadecanoyllipoteichoic acid (n=24), linked, N-acetyl-D-glucosamine + 0.0018061 Isoheptadecanoyllipoteichoic acid (n=24), linked, D-alanine substituted + 0.0018061 Isoheptadecanoyllipoteichoic acid (n=24), linked, glucose substituted + 0.27043 L-isoleucine + 0.0079397 potassium + 0.34746 L-leucine + 0.3237 L-lysine + 0.1135 L-methionine + 0.0079397 magnesium + 0.0079397 Mn2+ + 0.0079397 Menaquinone 8 + 0.0079397 Nicotinamide adenine dinucleotide + 0.0079397 Nicotinamide adenine dinucleotide phosphate + 0.0085871 phosphatidylethanolamine (dioctadecanoyl, n-C18:0) + 0.0085871 Phosphatidylethanolamine (14-methyl-hexadecanoyl, anteiso-C17) + 0.0085871 Phosphatidylethanolamine (15-methyl-hexadecanoyl, iso-C17) + 0.0085871 Phosphatidylglycerol (dioctadecanoyl, n-C18:0) + 0.0085871 Phosphatidylglycerol (14-methyl-hexadecanoyl, anteiso-C17) + 0.0085871 Phosphatidylglycerol (15-methyl-hexadecanoyl, iso-C17) + 0.17619 L-phenylalanine + 0.0079397 Protoheme + 0.16103 L-proline + Protein biosynthesis + 0.0079397 Putrescine + 0.0079397 Pyridoxal 5-phosphate + 0.0079397 Ubiquinone-8 + 0.0079397 Riboflavin + RNA transcription + 0.21675 L-serine + 0.0079397 Siroheme + 0.0079397 sulfate + 0.0079397 Spermidine + 0.0018061 Stearoyllipoteichoic acid (n=24), linked, unsubstituted + 0.0018061 Stearoyllipoteichoic acid (n=24), linked, N-acetyl-D-glucosamine + 0.0018061 Stearoyllipoteichoic acid (n=24), linked, D-alanine substituted + 0.0018061 Stearoyllipoteichoic acid (n=24), linked, glucose substituted + 0.0018061 minor teichoic acid (acetylgalactosamine glucose phosphate, n=30) + 0.001806 teichuronic acid (GlcA + GalNac, 45 repeating unit) + 0.0079397 5,6,7,8-Tetrahydrofolate + 0.0079397 Thiamine diphosphate + 0.18684 L-threonine + 0.054496 L-tryptophan + 0.11104 L-tyrosine + 0.0018061 Undecaprenyl diphosphate + 0.001806 UDP-D-glucuronate + 0.028225 UTP + 0.30772 L-valine + 0.0079397 Zinc => 0.0072242 Peptidoglycan polymer (n-1 subunits) + 41.257 ADP + 0.0079397 apoprotein + Produced biomass + 0.0079397 Cobinamide + 0.0079397 5,6-Dimethylbenzimidazole + 45.354 Water + 41.2491 hydrogenphosphate + 0.1849 Diphosphate